Pathway: Carbon metabolism - Bifidobacterium adolescentis JCM 19861
KEGG pathway bfj01200
Organism: Bifidobacterium adolescentis JCM 19861 (Prokaryotes > Bacteria > Actinomycetota > Bifidobacterium)
Projected from a reference pathway through KEGG orthologs, so not all of it need apply to this organism.
Class: Pathway map

Carbon metabolism is the most basic aspect of life. This map presents an overall view of central carbon metabolism, where the number of carbons is shown for each compound denoted by a circle, excluding a cofactor (CoA, CoM, THF, or THMPT) that is replaced by an asterisk. The map contains carbon utilization pathways of glycolysis (map00010), pentose phosphate pathway (map00030), and citrate cycle (map00020), and six known carbon fixation pathways (map00710 and map00720) as well as some pathways of methane metabolism (map00680). The six carbon fixation pathways are: (1) reductive pentose phosphate cycle (Calvin cycle) in plants and cyanobacteria that perform oxygenic photosynthesis, (2) reductive citrate cycle in photosynthetic green sulfur bacteria and some chemolithoautotrophs, (3) 3-hydroxypropionate bi-cycle in photosynthetic green nonsulfur bacteria, two variants of 4-hydroxybutyrate pathways in Crenarchaeota called (4) hydroxypropionate-hydroxybutyrate cycle and (5) dicarboxylate-hydroxybutyrate cycle, and (6) reductive acetyl-CoA pathway in methanogenic bacteria.

## Pentose phosphate pathway (Pentose phosphate cycle) (module M00004, complete in this genome)
1. beta-D-Glucose 6-phosphate => D-Glucono-1,5-lactone 6-phosphate. beta-D-Glucose 6-phosphate + NADP+ <=> D-Glucono-1,5-lactone 6-phosphate + NADPH + H+ (R02736, EC 1.1.1.363, 1.1.1.49). Catalysed by glucose-6-phosphate 1-dehydrogenase: zwf (B19861_06350). Alternatively: beta-D-Glucose 6-phosphate + NAD+ <=> D-Glucono-1,5-lactone 6-phosphate + NADH + H+ (R10907, EC 1.1.1.363). Catalysed by glucose-6-phosphate 1-dehydrogenase: zwf.
2. D-Glucono-1,5-lactone 6-phosphate => 6-Phospho-D-gluconate. D-Glucono-1,5-lactone 6-phosphate + H2O <=> 6-Phospho-D-gluconate (R02035, EC 3.1.1.31). Catalysed by 6-phosphogluconolactonase: pgl (B19861_06330).
3. 6-Phospho-D-gluconate => D-Ribulose 5-phosphate. 6-Phospho-D-gluconate + NADP+ <=> D-Ribulose 5-phosphate + CO2 + NADPH + H+ (R01528, EC 1.1.1.44). Catalysed by 6-phosphogluconate dehydrogenase: gnd (B19861_01900), gndA (B19861_06320). Alternatively: 6-Phospho-D-gluconate + NAD+ <=> D-Ribulose 5-phosphate + CO2 + NADH + H+ (R10221, EC 1.1.1.343). Catalysed by 6-phosphogluconate dehydrogenase: gnd, gndA.
4. D-Ribulose 5-phosphate <=> D-Xylulose 5-phosphate (R01529, EC 5.1.3.1). Catalysed by ribulose-phosphate 3-epimerase: rpe (B19861_08740).
5. From the product of step 3: D-Ribulose 5-phosphate <=> D-Ribose 5-phosphate. D-Ribose 5-phosphate <=> D-Ribulose 5-phosphate (R01056, EC 5.3.1.6). Catalysed by ribose 5-phosphate isomerase A: rpiA (B19861_03560).
6. D-Ribose 5-phosphate + D-Xylulose 5-phosphate <=> Sedoheptulose 7-phosphate + D-Glyceraldehyde 3-phosphate. Sedoheptulose 7-phosphate + D-Glyceraldehyde 3-phosphate <=> D-Ribose 5-phosphate + D-Xylulose 5-phosphate (R01641, EC 2.2.1.1). Catalysed by transketolase: tkt (B19861_09140).
7. Sedoheptulose 7-phosphate + D-Glyceraldehyde 3-phosphate <=> D-Erythrose 4-phosphate + D-Fructose 6-phosphate (R08575, EC 2.2.1.2). Catalysed by transaldolase: tal (B19861_09150).
8. D-Erythrose 4-phosphate + D-Xylulose 5-phosphate <=> D-Fructose 6-phosphate + D-Glyceraldehyde 3-phosphate. D-Fructose 6-phosphate + D-Glyceraldehyde 3-phosphate <=> D-Erythrose 4-phosphate + D-Xylulose 5-phosphate (R01067, EC 2.2.1.1). Catalysed by transketolase: tkt.
9. D-Fructose 6-phosphate <=> alpha-D-Glucose 6-phosphate. alpha-D-Glucose 6-phosphate <=> D-Fructose 6-phosphate (R13199, EC 5.3.1.9). Catalysed by glucose-6-phosphate isomerase: pgi (B19861_02300).
10. alpha-D-Glucose 6-phosphate <=> beta-D-Glucose 6-phosphate (R02739, EC 5.3.1.9). Catalysed by glucose-6-phosphate isomerase: pgi.

## Glycolysis, core module involving three-carbon compounds (module M00002, complete in this genome)
1. Glycerone phosphate <=> D-Glyceraldehyde 3-phosphate. D-Glyceraldehyde 3-phosphate <=> Glycerone phosphate (R01015, EC 5.3.1.1). Catalysed by triosephosphate isomerase (TIM): tpiA (B19861_09190).
2. D-Glyceraldehyde 3-phosphate <=> 3-Phospho-D-glyceroyl phosphate. D-Glyceraldehyde 3-phosphate + Orthophosphate + NAD+ <=> 3-Phospho-D-glyceroyl phosphate + NADH + H+ (R01061, EC 1.2.1.12). Catalysed by glyceraldehyde 3-phosphate dehydrogenase (phosphorylating): gap (B19861_13010).
3. 3-Phospho-D-glyceroyl phosphate <=> 3-Phospho-D-glycerate. ATP + 3-Phospho-D-glycerate <=> ADP + 3-Phospho-D-glyceroyl phosphate (R01512, EC 2.7.2.3). Catalysed by phosphoglycerate kinase: B19861_09200.
4. 3-Phospho-D-glycerate <=> 2-Phospho-D-glycerate. 2-Phospho-D-glycerate <=> 3-Phospho-D-glycerate (R01518, EC 5.4.2.11). Catalysed by 2,3-bisphosphoglycerate-dependent phosphoglycerate mutase: B19861_03730, B19861_10500.
5. 2-Phospho-D-glycerate <=> Phosphoenolpyruvate. 2-Phospho-D-glycerate <=> Phosphoenolpyruvate + H2O (R00658, EC 4.2.1.11). Catalysed by enolase 1/2/3: eno (B19861_06510).
6. Phosphoenolpyruvate => Pyruvate. ATP + Pyruvate <=> ADP + Phosphoenolpyruvate (R00200, EC 2.7.1.40). Catalysed by pyruvate kinase: pyk (B19861_07530).

## Serine biosynthesis, glycerate-3P => serine (module M00020, complete in this genome)
1. 3-Phospho-D-glycerate => 3-Phosphonooxypyruvate. 3-Phospho-D-glycerate + NAD+ <=> 3-Phosphonooxypyruvate + NADH + H+ (R01513, EC 1.1.1.95). Catalysed by D-3-phosphoglycerate dehydrogenase / 2-oxoglutarate reductase: serA (B19861_13940).
2. 3-Phosphonooxypyruvate => O-Phospho-L-serine. O-Phospho-L-serine + 2-Oxoglutarate <=> 3-Phosphonooxypyruvate + L-Glutamate (R04173, EC 2.6.1.52). Catalysed by phosphoserine aminotransferase: serC (B19861_03780).
3. O-Phospho-L-serine => L-Serine. O-Phospho-L-serine + H2O <=> L-Serine + Orthophosphate (R00582, EC 3.1.3.3). Catalysed by phosphoserine phosphatase: serB (B19861_05350).

## Citrate cycle, first carbon oxidation, oxaloacetate => 2-oxoglutarate (module M00010, complete in this genome)
1. Oxaloacetate + Acetyl-CoA <=> Citrate. Citrate + CoA <=> Acetyl-CoA + H2O + Oxaloacetate (R00351, EC 2.3.3.1). Catalysed by citrate synthase: B19861_04450.
2. Citrate => Isocitrate. Citrate <=> cis-Aconitate + H2O (R01325, EC 4.2.1.3). Catalysed by aconitate hydratase A / 2-methylisocitrate dehydratase: acnA (B19861_12730). Then: Isocitrate <=> cis-Aconitate + H2O (R01900, EC 4.2.1.3). Catalysed by aconitate hydratase A / 2-methylisocitrate dehydratase: acnA. Alternatively: Citrate <=> Isocitrate (R01324, EC 4.2.1.3). Catalysed by aconitate hydratase A / 2-methylisocitrate dehydratase: acnA.
3. Isocitrate => 2-Oxoglutarate. Isocitrate + NADP+ <=> Oxalosuccinate + NADPH + H+ (R01899, EC 1.1.1.42). Catalysed by isocitrate dehydrogenase: B19861_08570. Then: Oxalosuccinate <=> 2-Oxoglutarate + CO2 (R00268, EC 1.1.1.42). Catalysed by isocitrate dehydrogenase: B19861_08570. Alternatively: Isocitrate + NADP+ <=> 2-Oxoglutarate + CO2 + NADPH + H+ (R00267, EC 1.1.1.42). Catalysed by isocitrate dehydrogenase: B19861_08570.

## Phosphate acetyltransferase-acetate kinase pathway, acetyl-CoA => acetate (module M00579, complete in this genome)
1. Acetyl-CoA <=> Acetyl phosphate. Acetyl-CoA + Orthophosphate <=> CoA + Acetyl phosphate (R00230, EC 2.3.1.8). Catalysed by phosphate acetyltransferase: pta (B19861_07650).
2. Acetyl phosphate <=> Acetate. ATP + Acetate <=> ADP + Acetyl phosphate (R00315, EC 2.7.2.1). Catalysed by acetate kinase: B19861_07660.

## Reductive pentose phosphate cycle (Calvin cycle) (module M00165, partly present)
1. CO2 + D-Ribulose 1,5-bisphosphate => 3-Phospho-D-glycerate. Reaction R00024. No gene is listed for this step.
2. 3-Phospho-D-glycerate <=> 3-Phospho-D-glyceroyl phosphate. Reaction R01512 (B19861_09200), as in step 3 of module M00002.
3. 3-Phospho-D-glyceroyl phosphate <=> D-Glyceraldehyde 3-phosphate. Reaction R01061 (gap), as in step 2 of module M00002.
4. D-Glyceraldehyde 3-phosphate <=> Glycerone phosphate. Reaction R01015 (tpiA), as in step 1 of module M00002.
5. D-Glyceraldehyde 3-phosphate + Glycerone phosphate <=> D-Fructose 1,6-bisphosphate. D-Fructose 1,6-bisphosphate <=> Glycerone phosphate + D-Glyceraldehyde 3-phosphate (R01068, EC 4.1.2.13). Catalysed by fructose-bisphosphate aldolase, class II: fbaA (B19861_00510).
6. D-Fructose 1,6-bisphosphate => D-Fructose 6-phosphate. Reaction R00762. No gene is listed for this step.
7. D-Fructose 6-phosphate + D-Glyceraldehyde 3-phosphate <=> D-Erythrose 4-phosphate + D-Xylulose 5-phosphate. Reaction R01067 (tkt), as in step 8 of module M00004.
8. D-Erythrose 4-phosphate + Glycerone phosphate => Sedoheptulose 1,7-bisphosphate. Sedoheptulose 1,7-bisphosphate <=> Glycerone phosphate + D-Erythrose 4-phosphate (R01829, EC 4.1.2.13). Catalysed by fructose-bisphosphate aldolase, class II: fbaA.
9. From the product of step 7: D-Erythrose 4-phosphate + D-Fructose 6-phosphate <=> Sedoheptulose 7-phosphate + D-Glyceraldehyde 3-phosphate. Reaction R08575 (tal), as in step 7 of module M00004.
10. From the product of step 8: Sedoheptulose 1,7-bisphosphate => Sedoheptulose 7-phosphate. Reaction R01845. No gene is listed for this step.
11. Sedoheptulose 7-phosphate + D-Glyceraldehyde 3-phosphate <=> D-Ribose 5-phosphate + D-Xylulose 5-phosphate. Reaction R01641 (tkt), as in step 6 of module M00004.
12. D-Ribose 5-phosphate <=> D-Ribulose 5-phosphate. Reaction R01056 (rpiA), as in step 5 of module M00004.
13. From the product of step 11: D-Xylulose 5-phosphate <=> D-Ribulose 5-phosphate. Reaction R01529 (rpe), as in step 4 of module M00004.
14. D-Ribulose 5-phosphate => D-Ribulose 1,5-bisphosphate. Reaction R01523. No gene is listed for this step.

## Further reactions
* Acetyl-CoA => Malonyl-CoA. ATP + Acetyl-CoA + HCO3- <=> ADP + Orthophosphate + Malonyl-CoA (R00742, EC 6.4.1.2). Catalysed by acetyl-CoA/propionyl-CoA/long-chain acyl-CoA carboxylase, biotin carboxylase, biotin carboxyl carrier protein: B19861_00660, B19861_02520.
* Propanoyl-CoA => (S)-Methylmalonyl-CoA. ATP + Propanoyl-CoA + HCO3- <=> ADP + Orthophosphate + (S)-Methylmalonyl-CoA (R01859, EC 6.4.1.3). Catalysed by propionyl-CoA carboxylase beta subunit: B19861_02530; acetyl-CoA/propionyl-CoA/long-chain acyl-CoA carboxylase, biotin carboxylase, biotin carboxyl carrier protein: B19861_00660, B19861_02520.
* Succinate <=> Fumarate. Quinone + Succinate <=> Hydroquinone + Fumarate (R02164, EC 1.3.5.1). Catalysed by succinate dehydrogenase flavoprotein subunit: B19861_05840; succinate dehydrogenase iron-sulfur subunit: B19861_05830.
* Phosphoenolpyruvate => Oxaloacetate. Orthophosphate + Oxaloacetate <=> H2O + Phosphoenolpyruvate + CO2 (R00345, EC 4.1.1.31). Catalysed by phosphoenolpyruvate carboxylase: B19861_00140.
* Succinate <=> Succinyl-CoA. ATP + Succinate + CoA <=> ADP + Orthophosphate + Succinyl-CoA (R00405, EC 6.2.1.5). Catalysed by succinyl-CoA synthetase alpha subunit: sucD (B19861_08900); succinyl-CoA synthetase beta subunit: sucC (B19861_08890).
* alpha-D-Glucose => alpha-D-Glucose 6-phosphate. Polyphosphate + alpha-D-Glucose <=> Polyphosphate + alpha-D-Glucose 6-phosphate (R02189, EC 2.7.1.63). Catalysed by polyphosphate glucokinase: B19861_11430.
* Glycine => L-Serine. 5,10-Methylenetetrahydrofolate + Glycine + H2O <=> Tetrahydrofolate + L-Serine (R00945, EC 2.1.2.1). Catalysed by glycine hydroxymethyltransferase: glyA (B19861_10800).
* Glycine => Ammonia. Glycine + Tetrahydrofolate + NAD+ <=> 5,10-Methylenetetrahydrofolate + Ammonia + CO2 + NADH + H+ (R01221, EC 1.4.1.27). Catalysed by dihydrolipoyl dehydrogenase: B19861_11300; glycine cleavage system H protein: gcvH (B19861_15890).
* Formate + Tetrahydrofolate => 10-Formyltetrahydrofolate. Tetrahydrofolate + Formate + ATP <=> ADP + Orthophosphate + 10-Formyltetrahydrofolate (R00943, EC 6.3.4.3). Catalysed by formate--tetrahydrofolate ligase: B19861_01620.
* 10-Formyltetrahydrofolate => 5,10-Methenyltetrahydrofolate. 5,10-Methenyltetrahydrofolate + H2O <=> 10-Formyltetrahydrofolate + H+ (R01655, EC 3.5.4.9). Catalysed by methylenetetrahydrofolate dehydrogenase (NADP+) / methenyltetrahydrofolate cyclohydrolase: B19861_07480.
* 5,10-Methenyltetrahydrofolate => 5,10-Methylenetetrahydrofolate. 5,10-Methylenetetrahydrofolate + NADP+ <=> 5,10-Methenyltetrahydrofolate + NADPH (R01220, EC 1.5.1.5). Catalysed by methylenetetrahydrofolate dehydrogenase (NADP+) / methenyltetrahydrofolate cyclohydrolase: B19861_07480.
* 5,10-Methylenetetrahydrofolate => 5-Methyltetrahydrofolate. 5-Methyltetrahydrofolate + NAD+ <=> 5,10-Methylenetetrahydrofolate + NADH + H+ (R07168, EC 1.5.1.54). Catalysed by methylenetetrahydrofolate reductase (NADH): metF (B19861_08380).
* Dihydrolipoylprotein => Lipoylprotein. Dihydrolipoylprotein + NAD+ <=> Lipoylprotein + NADH + H+ (R03815, EC 1.8.1.4). Catalysed by dihydrolipoyl dehydrogenase: B19861_11300.
* L-Serine => O-Acetyl-L-serine. L-Serine + Acetyl-CoA <=> O-Acetyl-L-serine + CoA (R00586, EC 2.3.1.30). Catalysed by serine O-acetyltransferase: B19861_16210.
* D-Ribose 5-phosphate <=> 5-Phospho-alpha-D-ribose 1-diphosphate. ATP + D-Ribose 5-phosphate <=> AMP + 5-Phospho-alpha-D-ribose 1-diphosphate (R01049, EC 2.7.6.1). Catalysed by ribose-phosphate pyrophosphokinase: B19861_10760, B19861_17130.
* (Z)-But-2-ene-1,2,3-tricarboxylate <=> (2S,3R)-3-Hydroxybutane-1,2,3-tricarboxylate. (2S,3R)-3-Hydroxybutane-1,2,3-tricarboxylate <=> (Z)-But-2-ene-1,2,3-tricarboxylate + H2O (R04425, EC 4.2.1.99). Catalysed by aconitate hydratase A / 2-methylisocitrate dehydratase: acnA.
* Pyruvate => Acetyl-CoA. Pyruvate + CoA + NAD+ <=> Acetyl-CoA + CO2 + NADH + H+ (R00209, EC 1.2.1.104). Catalysed by dihydrolipoyl dehydrogenase: B19861_11300.
* 2-Oxoglutarate => Succinyl-CoA. 2-Oxoglutarate + CoA + NAD+ <=> Succinyl-CoA + CO2 + NADH + H+ (R08549, EC 1.2.1.105). Catalysed by dihydrolipoyl dehydrogenase: B19861_11300.
* alpha-D-Glucose 6-phosphate <=> beta-D-Fructose 6-phosphate (R02740, EC 5.3.1.9). Catalysed by glucose-6-phosphate isomerase: pgi.
* L-Serine => Ammonia + Pyruvate. L-Serine <=> Pyruvate + Ammonia (R00220, EC 4.3.1.17, 4.3.1.19). Catalysed by L-serine dehydratase: B19861_07250; threonine dehydratase: ilvA (B19861_18080).
* D-Gluconic acid => 6-Phospho-D-gluconate. ATP + D-Gluconic acid <=> ADP + 6-Phospho-D-gluconate (R01737, EC 2.7.1.12). Catalysed by gluconokinase: B19861_01920.

## Modules complete in this genome
* Serine biosynthesis, glycerate-3P => serine (M00020)
* Citrate cycle, first carbon oxidation, oxaloacetate => 2-oxoglutarate (M00010)
* Glycolysis, core module involving three-carbon compounds (M00002)
* Pentose phosphate pathway (Pentose phosphate cycle) (M00004)
* PRPP biosynthesis, ribose-5P => PRPP (M00005)
* Pentose phosphate pathway, oxidative phase, glucose-6P => ribulose-5P (M00006)
* Pentose phosphate pathway, non-oxidative phase, fructose-6P => ribose-5P (M00007)
* Phosphate acetyltransferase-acetate kinase pathway, acetyl-CoA => acetate (M00579)
